Sesquiterpenoid and triterpenoid biosynthesis - Rhodopseudomonas palustris CGA009
KEGG pathway rpa00909
Organism: Rhodopseudomonas palustris CGA009 (Prokaryotes > Bacteria > Alphaproteobacteria > Rhodopseudomonas)
Projected from a reference pathway through KEGG orthologs, so not all of it need apply to this organism.
Class: Metabolism > Metabolism of terpenoids and polyketides

Sesquiterpenoids (C15 terpenoids) are a group of terpenoids consisting of three isoprene units. They are derive from farnesyl diphosphate (FPP) and can be cyclized to produce various skeletal structures. Sesquiterpenoid biosynthesis begins with the loss of diphosphate from FPP under the action of sesquiterpene synthesis enzymes, generating an allylic cation that is highly susceptible to intramolecular attacks. Cyclization of the farnesyl cation may take place onto either of the remaining double bonds with the result that 6-, 10-, or 11-membered rings may be formed. Many sesquiterpenoids have been isolated from plants, fungi, marine organisms, and Streptomyces species. This map shows a few examples of acyclic and cyclic sesquiterpenoids.

## Reactions
Squalene <=> Diploptene (R07322, EC 5.4.99.17). Catalysed by squalene-hopene/tetraprenyl-beta-curcumene cyclase: shc (TX73_019370).
Squalene => Diplopterol. Squalene + H2O <=> Diplopterol (R07323, EC 4.2.1.129). Catalysed by squalene-hopene/tetraprenyl-beta-curcumene cyclase: shc.

## Compounds on the reference map, across all species
trans,trans-Farnesyl diphosphate; Squalene; (S)-2,3-Epoxysqualene; (2E,6E)-Farnesol; Pentalenene; Trichodiene; Aristolochene; (2Z,6E)-Farnesol; Presqualene diphosphate; 2-trans,6-trans-Farnesal; PR-toxin; Nivalenol; Tetrahymanol; Diplopterol; Diploptene; delta-Cadinene; Gossypol; alpha-Amyrin; beta-Amyrin; Lupeol; Taraxerol; Costunolide; Capsidiol; beta-Caryophyllene; alpha-Farnesene; beta-Farnesene; Germacrene B; Humulene; Longifolene; Nerolidol; beta-Selinene; Solavetivone; Vetispiradiene; Amorpha-4,11-diene; (+)-Germacrene A; (-)-Germacrene D; (1E,4S,5E,7R)-Germacra-1(10),5-dien-11-ol; (+)-epi-Isozizaene; Geosmin; (S)-beta-Bisabolene; gamma-Bisabolene; gamma-Humulene; (+)-Valencene; (5S)-Albaflavenol; Albaflavenone; (5R)-Albaflavenol; 8-epi-Cedrol; Germacra-1(10),4,11(13)-trien-12-ol; Germacrene A acid; 5-Epiaristolochene; Solavetivol; 24-Hydroxy-beta-amyrin; (+)-alpha-Santalene; (+)-alpha-Barbatene; (+)-delta-Selinene; (3R,6E)-Nerolidol; Germacrene C; (E)-gamma-Bisabolene; (E)-alpha-Bisabolene; (S)-beta-Macrocarpene; cis-Muurola-3,5-diene; Patchoulol; Isomultiflorenol; Cucurbitadienol; Protostadienol; Arabidiol; Dammarenediol-II; Thalianol; Germanicol; Dammara-20,24-diene; Camelliol C; Lupan-3beta,20-diol; (+)-beta-Chamigrene; Parkeol; Pentalen-13-al; (+)-beta-Caryophyllene; (+)-Caryolan-1-ol; 7-epi-alpha-Selinene; 5-epi-alpha-Selinene; Avermitilol; Achilleol B; alpha-seco-Amyrin; Marneral; beta-seco-Amyrin; Tirucalla-7,24-dien-3beta-ol; Baruol; (E)-2-epi-beta-Caryophyllene; (+)-epi-alpha-Bisabolol; (+)-Thujopsene

## Related pathways
Terpenoid backbone biosynthesis
